One subsystem of Path2Models BMID000000140406, a genome-scale metabolic model of Micavibrio aeruginosavorus (strain ARL-13): 15 reactions and 7 genes.
The model assigns no subsystems; reactions are grouped by the KEGG pathway of their KEGG reaction, so a group may be only a fragment of its pathway. Arrows are two-way because the pipeline did not curate directions.

1. Pyridoxamine-5'-phosphate:oxygen oxidoreductase (deaminating), EC 1.4.3.5
   H2O + pyridoxamine 5'-phosphate(1-) + dioxygen <=> NH4(+) + pyridoxal 5'-phosphate + hydrogen peroxide  (intracellular)
   Genes: MICA_795 or MetaCyc_GJBW_795_MONOMER

2. Pyridoxamine:oxygen oxidoreductase (deaminating), EC 1.4.3.5
   H2O + dioxygen + pyridoxaminium(1+) <=> NH4(+) + hydrogen peroxide + pyridoxal  (intracellular)
   Genes: MICA_795

3. Pyridoxine:oxygen oxidoreductase (deaminating), EC 1.1.3.12, 1.4.3.5
   dioxygen + pyridoxine <=> hydrogen peroxide + pyridoxal  (intracellular)
   Genes: MICA_795

4. Pyridoxine:NADP+ 4-oxidoreductase, EC 1.1.1.65
   H(+) + pyridoxal + NADPH <=> pyridoxine + NADP(+)  (intracellular)
   Genes: MICA_795

5. ATP:pyridoxine 5'-phosphotransferase, EC 2.7.1.-, 2.7.1.35
   H(+) + pyridoxine 5'-phosphate(2-) + ADP <=> ATP + pyridoxine  (intracellular)

6. ATP:pyridoxal 5'-phosphotransferase, EC 2.7.1.35
   H(+) + pyridoxal 5'-phosphate + ADP <=> ATP + pyridoxal  (intracellular)

7. Pyridoxine 5-phosphate:oxygen oxidoreductase, EC 1.4.3.5
   dioxygen + pyridoxine 5'-phosphate(2-) <=> pyridoxal 5'-phosphate + hydrogen peroxide  (intracellular)
   Genes: MICA_795 or MetaCyc_GJBW_795_MONOMER

8. R07406, EC 1.1.1.262
   2 H(+) + (2S)-2-amino-3-oxo-4-(phosphonatooxy)butanoate <=> 3-ammonio-2-oxopropyl phosphate(1-) + CO(2)  (intracellular)

9. pyridoxine 5'-phosphate synthase, EC 2.6.99.2
   H(+) + 2 H2O + pyridoxine 5'-phosphate(2-) + phosphate <=> 3-ammonio-2-oxopropyl phosphate(1-) + 1-deoxy-D-xylulose 5-phosphate(2-)  (intracellular)

10. ATP:pyridoxal 5'-phosphotransferase, EC 2.7.1.35
   H(+) + pyridoxamine 5'-phosphate(1-) + ADP <=> ATP + pyridoxaminium(1+)  (intracellular)

11. O-Phospho-4-hydroxy-L-threonine phospho-lyase (adding water), EC 4.2.3.1
   H2O + 4-(phosphonooxy)-L-threonine <=> 4-hydroxy-L-threonine + phosphate  (intracellular)
   Genes: MICA_2290

12. O-Phospho-4-hydroxy-L-threonine:2-oxoglutarate aminotransferase, EC 2.6.1.52
   2-oxoglutarate + 4-(phosphonooxy)-L-threonine <=> (R)-3-hydroxy-2-oxo-4-(phosphonatoooxy)butanoate + L-glutamate  (intracellular)
   Genes: MICA_99 or MetaCyc_GJBW_99_MONOMER

13. 4-phospho-D-erythronate:NAD+ 2-oxidoreductase, EC 1.1.1.290
   H(+) + NADH(2-) + (R)-3-hydroxy-2-oxo-4-(phosphonatoooxy)butanoate <=> 4-O-phosphonato-D-erythronate(3-) + NAD(+)  (intracellular)
   Genes: MetaCyc_GJBW_100_MONOMER

14. D-erythrose 4-phosphate:NAD+ oxidoreductase, EC 1.2.1.72
   H2O + D-erythrose 4-phosphate(2-) + NAD(+) <=> 2 H(+) + NADH(2-) + 4-O-phosphonato-D-erythronate(3-)  (intracellular)
   Genes: MetaCyc_GJBW_1164_MONOMER

15. NAD-dependent threonine 4-phosphate dehydrogenase, EC 1.1.1.262
   2 H(+) + NADH(2-) + (2S)-2-amino-3-oxo-4-(phosphonatooxy)butanoate <=> 4-(phosphonooxy)-L-threonine + NAD(+)  (intracellular)

Genes: MICA_795, MetaCyc_GJBW_795_MONOMER, MICA_2290, MICA_99, MetaCyc_GJBW_99_MONOMER, MetaCyc_GJBW_100_MONOMER, MetaCyc_GJBW_1164_MONOMER

Subsystem: Vitamin B6 metabolism